Integrated stress response (ISR) signaling pathway - Cutibacterium acnes TypeIA2 P.acn17
KEGG pathway pav04156
Organism: Cutibacterium acnes TypeIA2 P.acn17 (Prokaryotes > Bacteria > Actinomycetota > Cutibacterium)
The steps and any description are KEGG's general ones. This genome's genes are matched to them by orthology.
Only part of this genome's gene assignments is listed here.
Class: Cellular Processes > Cell growth and death

Genes:
  dnaK (TIA2EST22_09980): molecular chaperone DnaK [K04043]
  TIA2EST22_02240: chaperonin GroL [K04077; EC 5.6.1.7]
  TIA2EST22_08700: chaperonin GroL [K04077; EC 5.6.1.7]
